# Cardiolipin Biosynthesis CL(i-13:0/14:0/i-19:0/24:0) (SMP0310743)

Organism: Mus musculus
Category: Metabolite Pathway / Metabolic

## Summary
Cardiolipin (CL) is an important component of the inner mitochondrial membrane where it constitutes about 20% of the total lipid composition. It is essential for the optimal function of numerous enzymes that are involved in mitochondrial energy metabolism (Wikipedia). Cardiolipin biosynthesis occurs mainly in the mitochondria, but there also exists an alternative synthesis route for CDP-diacylglycerol that takes place in the endoplasmic reticulum. This second route may supplement this pathway. All membrane-localized enzymes are coloured dark green in the image. First, dihydroxyacetone phosphate (or glycerone phosphate) from glycolysis is used by the cytosolic enzyme glycerol-3-phosphate dehydrogenase [NAD(+)] to synthesize sn-glycerol 3-phosphate. Second, the mitochondrial outer membrane enzyme glycerol-3-phosphate acyltransferase esterifies an acyl-group to the sn-1 position of sn-glycerol 3-phosphate to form 1-acyl-sn-glycerol 3-phosphate (lysophosphatidic acid or LPA). Third, the enzyme 1-acyl-sn-glycerol-3-phosphate acyltransferase converts LPA into phosphatidic acid (PA or 1,2-diacyl-sn-glycerol 3-phosphate) by esterifying an acyl-group to the sn-2 position of the glycerol backbone. PA is then transferred to the inner mitochondrial membrane to continue cardiolipin synthesis. Fourth, magnesium-dependent phosphatidate cytidylyltransferase catalyzes the conversion of PA into CDP-diacylglycerol. Fifth, CDP-diacylglycerol--glycerol-3-phosphate 3-phosphatidyltransferase synthesizes phosphatidylglycerophosphate (PGP). Sixth, phosphatidylglycerophosphatase and protein-tyrosine phosphatase dephosphorylates PGP to form phosphatidylglycerol (PG). Last, cardiolipin synthase catalyzes the synthesis of cardiolipin by transferring a phosphatidyl group from a second CDP-diacylglycerol to PG. It requires a divalent metal cation cofactor.

## References
PMID 3027100, PMID 3755721, PMID 3015943, PMID 1721057, PMID 16682971, PMID 16141072